Nucleotide interconversion in Escherichia fergusonii ATCC 35469
Subsystem of AGORA 1.03 Escherichia fergusonii ATCC 35469, a genome-scale metabolic model of Escherichia fergusonii ATCC 35469. It holds 84 reactions and 49 genes.

reaction | equation | compartment | EC | gene rule | PMID
23PDE2: 2,3-Cyclic UMP 3-nucleotidohydrolase | 2,3-cyclic UMP(1-) + H2O → 3-UMP(2-) + H+ | cytosol | - | g.2499.peg.3580 | -
23PDE4: 2,3-Cyclic CMP 3-nucleotidohydrolase | 2,3-Cyclic CMP + H2O → 3-cmp + H+ | cytosol | - | g.2499.peg.3580 | -
23PDE7: 2,3-Cyclic AMP 3-nucleotidohydrolase | 2,3-Cyclic AMP + H2O → 3-AMP(2-) + H+ | cytosol | - | g.2499.peg.3580 | -
23PDE9: 2,3-Cyclic GMP 3-nucleotidohydrolase | 2,3-Cyclic GMP + H2O → 3-GMP + H+ | cytosol | - | g.2499.peg.3580 | -
ADAD: deoxycytidine kinase | ATP + Deoxycytidine ⇌ ADP + dCMP + H+ | cytosol | - | - | -
CYTK2: Cytidylate Kinase (dCMP) | ATP + dCMP ⇌ ADP + dCDP | cytosol | 2.7.4.13, 2.7.4.14, 2.7.4.25 | g.2499.peg.779 | -
ADK8: adenylate kinase (dCTP) | AMP + dCTP ⇌ ADP + dCDP | cytosol | - | 585054.5.peg.509 | -
NDPK7: Nucleoside-Diphosphate Kinase (ATP:dCDP) | ATP + dCDP ⇌ ADP + dCTP | cytosol | 2.7.4.6 | g.2499.peg.3798 | -
DCTPD: dCTP deaminase | dCTP + H2O + H+ → dUTP + Ammonium | cytosol | 3.5.4.13 | g.2499.peg.1024 | -
ADK11: adenylate kinase (dUTP) | AMP + dUTP ⇌ ADP + dUDP | cytosol | - | 585054.5.peg.509 | -
NDPK6: Nucleoside-Diphosphate Kinase (ATP:dUDP) | ATP + dUDP ⇌ ADP + dUTP | cytosol | 2.7.4.6 | g.2499.peg.3798 | -
URIDK3: ATP:dUMP Phosphotransferase | ATP + dUMP ⇌ ADP + dUDP | cytosol | - | g.2499.peg.3787 | -
ADK1: Adenylate Kinase | AMP + ATP ⇌ 2 ADP | cytosol | 2.7.4.3 | 585054.5.peg.509 | -
ADK2: adenylate kinase (Inorganic triphosphate) | AMP + triphosphate(5-) ⇌ ADP + Diphosphate | cytosol | 2.7.4.3 | g.2499.peg.3286 | -
ADK3: Adentylate Kinase (GTP) | AMP + GTP ⇌ ADP + GDP | cytosol | 2.7.4.10, 2.7.4.4 | 585054.5.peg.509 | -
ADNCYC: Adenylate Cyclase | ATP → 3,5-cyclic AMP(1-) + Diphosphate | cytosol | 4.6.1.1 | (g.2499.peg.2143 or g.2499.peg.2885) or (g.2499.peg.2143 or g.2499.peg.2885) | -
PDE1: 3, 5-Cyclic-Nucleotide Phosphodiesterase | 3,5-cyclic AMP(1-) + H2O → AMP + H+ | cytosol | 3.1.4.17, 3.1.4.53 | g.2499.peg.2312 | -
ADPRDP: ADPribose Diphosphatase | ADPribose + H2O → AMP + 2 H+ + alpha-D-Ribose 5-phosphate | cytosol | 3.6.1.13 | g.2499.peg.2753 | -
ADSELK: Adenylyl-Selenate Kinase | Adenylylselenate + ATP → 3-Phosphoadenylylselenate + ADP + H+ | cytosol | 2.7.1.25 | 585054.5.peg.313 | -
AMPN: AMP nucleosidase | AMP + H2O → Adenine + alpha-D-Ribose 5-phosphate | cytosol | 3.2.2.4 | g.2499.peg.1937 | -
ADD: adenine deaminase | Adenine + H2O + H+ → Hypoxanthine + Ammonium | cytosol | 3.5.4.2 | g.2499.peg.3016 | -
HXAND: hypoxanthine dehydrogenase | H2O + Hypoxanthine + NAD+ → H+ + NADH + Xanthine | cytosol | 1.17.1.4 | g.2499.peg.1419 | -
PUNP7: Purine-Nucleoside Phosphorylase (Xanthosine) | phosphate + xanthosine ⇌ alpha-D-Ribose 1-phosphate + Xanthine | cytosol | 2.4.2.-, 2.4.2.1 | g.2499.peg.3131 or g.2499.peg.4335 | -
PUNP1: Purine-Nucleoside Phosphorylase (Adenosine) | Adenosine + phosphate ⇌ Adenine + alpha-D-Ribose 1-phosphate | cytosol | 2.4.2.1 | g.2499.peg.3131 or g.2499.peg.4335 | -
AP4AH: Ap4A hydrolase | P(1),P(4)-bis(5-adenosyl) tetraphosphate(4-) + H2O → 2 ADP + 2 H+ | cytosol | 3.6.1.41 | g.2499.peg.3046 | -
BPNT: 3, 5-Bisphosphate Nucleotidase | H2O + adenosine 3,5-bismonophosphate(4-) → AMP + phosphate | cytosol | 3.1.3.7, 3.1.3.97 | g.2499.peg.3736 | -
CYTDK1: ATPcytidine 5-Phosphotransferase | ATP + Cytidine → ADP + CMP + H+ | cytosol | 2.7.1.213, 2.7.1.48 | g.2499.peg.1942 | -
CYTDK2: cytidine kinase (GTP) | Cytidine + GTP → CMP + GDP + H+ | cytosol | 2.7.1.213, 2.7.1.48 | g.2499.peg.1942 | -
CYTK1: Cytidylate Kinase (CMP) | ATP + CMP ⇌ ADP + CDP | cytosol | 2.7.4.14, 2.7.4.25 | g.2499.peg.779 | -
ADK5: adenylate kinase (CTP) | AMP + CTP ⇌ ADP + CDP | cytosol | - | 585054.5.peg.509 | -
NDPK3: Nucleoside-Diphosphate Kinase (ATP:CDP) | ATP + CDP ⇌ ADP + CTP | cytosol | 2.7.4.6 | g.2499.peg.3798 | -
DCTPD2: dCTP deaminase | CTP + H2O + H+ → Ammonium + UTP | cytosol | 3.5.4.13 | g.2499.peg.1024 | -
CTPS1: CTP Synthase (NH3) | ATP + Ammonium + UTP → ADP + CTP + 2 H+ + phosphate | cytosol | 6.3.4.2 | g.2499.peg.2729 or g.2499.peg.2589 | -
RNTR3: ribonucleoside-triphosphate reductase (CTP) | CTP + Reduced thioredoxin → dCTP + H2O + Oxidized thioredoxin | cytosol | 1.17.4.2 | g.2499.peg.3345 | -
CYTDK4: UTPcytidine 5-phosphotransferase | Cytidine + UTP → CMP + H+ + UDP | cytosol | - | g.2499.peg.1942 | -
NDPK2: Nucleoside-Diphosphate Kinase (ATP:UDP) | ATP + UDP ⇌ ADP + UTP | cytosol | 2.7.4.6 | 585054.5.peg.626 | -
RNTR4: ribonucleoside-triphosphate reductase (UTP) | Reduced thioredoxin + UTP → dUTP + H2O + Oxidized thioredoxin | cytosol | 1.17.4.2 | g.2499.peg.3345 | -
UTPATPT: Uridine triphosphate:AMP phosphotransferase | AMP + UTP ⇌ ADP + UDP | cytosol | - | 585054.5.peg.509 | -
RNDR3: Ribonucleoside-Diphosphate Reductase (CDP) | CDP + Reduced thioredoxin → dCDP + H2O + Oxidized thioredoxin | cytosol | 1.17.4.1 | g.2499.peg.4217 or (g.2499.peg.3366 and g.2499.peg.3062 and g.2499.peg.3474) or g.2499.peg.4192 | -
DGK1: Deoxyguanylate Kinase (dGMP:ATP) | ATP + dGMP ⇌ ADP + dGDP | cytosol | 2.7.4.12, 2.7.4.13, 2.7.4.8 | g.2499.peg.3787 or g.2499.peg.3787 | -
ADK9: adenylate kinase (dGTP) | AMP + dGTP ⇌ ADP + dGDP | cytosol | - | 585054.5.peg.509 | -
NDPK5: Nucleoside-Diphosphate Kinase (ATP:dGDP) | ATP + dGDP ⇌ ADP + dGTP | cytosol | 2.7.4.6 | g.2499.peg.3798 | -
DURIK1: Deoxyuridine Kinase (ATP:Deoxyuridine) | ATP + Deoxyuridine → ADP + dUMP + H+ | cytosol | 2.7.1.145, 2.7.1.21 | g.2499.peg.802 | -
TMDS: Thymidylate Synthase | dUMP + 5,10-Methylenetetrahydrofolate → 7,8-Dihydrofolate + dTMP | cytosol | 2.1.1.45 | g.2499.peg.1516 | -
DTMPK: DTMP Kinase | ATP + dTMP → ADP + dTDP | cytosol | 2.7.4.12, 2.7.4.13, 2.7.4.9 | g.2499.peg.258 | -
ADK10: adenylate kinase (dTTP) | AMP + dTTP ⇌ ADP + dTDP | cytosol | - | 585054.5.peg.509 | -
NDPK4: Nucleoside-Diphosphate Kinase (ATP:dTDP) | ATP + dTDP ⇌ ADP + dTTP | cytosol | 2.7.4.6 | g.2499.peg.3798 | -
DURIPP: Deoxyuridine Phosphorylase | Deoxyuridine + phosphate ⇌ 2-Deoxy-D-ribose 1-phosphate + uracil | cytosol | 2.4.2.1, 2.4.2.2, 2.4.2.3 | g.2499.peg.3131 | -
GTPDPDP: guanosine-5-triphosphate,3-diphosphate diphosphatase | Guanosine 3-diphosphate 5-triphosphate + H2O → H+ + phosphate + Guanosine 3,5-bis(diphosphate) | cytosol | 3.6.1.11, 3.6.1.40 | g.2499.peg.2672 | -
PPGPPDP: guanosine-3,5-bis(diphosphate) 3-diphosphatase | H2O + Guanosine 3,5-bis(diphosphate) → GDP + Diphosphate | cytosol | 3.1.7.2 | g.2499.peg.3581 | -
INSH: Inosine hydrolase | H2O + Inosine → Hypoxanthine + D-ribose | cytosol | 3.2.2.1, 3.2.2.2, 3.2.2.8 | g.2499.peg.1309 or g.2499.peg.1764 | -
NDPK1: Nucleoside-Diphosphate Kinase (ATP:GDP) | ATP + GDP ⇌ ADP + GTP | cytosol | 2.7.4.6 | g.2499.peg.3798 | -
NTD6: 5-Nucleotidase (dAMP) | dAMP(2-) + H2O → 2-deoxyadenosine + phosphate | cytosol | 3.1.3.5, 3.1.3.89 | g.2499.peg.3668 or g.2499.peg.2397 | -
DADA: Deoxyadenosine Deaminase | 2-deoxyadenosine + H2O + H+ → Deoxyinosine + Ammonium | cytosol | 3.5.4.4 | g.2499.peg.29 | -
NTD7: 5-Nucleotidase (AMP) | AMP + H2O → Adenosine + phosphate | cytosol | 3.1.3.5 | g.2499.peg.2397 or g.2499.peg.3668 | -
ADNK1: Adenosine Kinase | Adenosine + ATP → ADP + AMP + H+ | cytosol | 2.7.1.20, 2.7.1.74 | g.2499.peg.187 | -
NTD8: 5-Nucleotidase (dGMP) | dGMP + H2O → Deoxyguanosine + phosphate | cytosol | 3.1.3.5, 3.1.3.89 | g.2499.peg.3668 or g.2499.peg.2397 | -
PDE4: 3, 5-Cyclic-Nucleotide Phosphodiesterase | 3,5-cyclic GMP(1-) + H2O → GMP + H+ | cytosol | 3.1.4.17, 3.1.4.35 | g.2499.peg.2312 | -
GK1: Guanylate Kinase (GMP:ATP) | ATP + GMP ⇌ ADP + GDP | cytosol | 2.7.4.8 | g.2499.peg.3787 or g.2499.peg.3787 | -
GK2: guanylate kinase (GMPdATP) | dATP + GMP ⇌ dADP + GDP | cytosol | 2.7.4.8 | g.2499.peg.3787 | -
ADK7: adenylate kinase (dATP) | AMP + dATP ⇌ ADP + dADP | cytosol | - | 585054.5.peg.509 | -
NDPK8: Nucleoside-Diphosphate Kinase (ATP:dADP) | ATP + dADP ⇌ ADP + dATP | cytosol | 2.7.4.6 | g.2499.peg.3798 | -
r0345: ATP:AMP Phosphotransferase Ec:2.7.4.11 | ATP + dAMP(2-) ⇌ ADP + dADP | cytosol | - | g.2499.peg.3286 | -
GMPR: GMP Reductase | GMP + 2 H+ + NADPH → IMP + NADP+ + Ammonium | cytosol | 1.7.1.7 | g.2499.peg.325 | -
ADSS: Adenylosuccinate Synthase | L-aspartate(1-) + GTP + IMP → N6-(1,2-Dicarboxyethyl)-AMP + GDP + 2 H+ + phosphate | cytosol | 6.3.4.4 | 585054.5.peg.4066 | -
IMPD: IMP Dehydrogenase | H2O + IMP + NAD+ → H+ + NADH + Xanthosine 5-phosphate | cytosol | 1.1.1.205 | 585054.5.peg.639 | -
GMPS2: GMP Synthase | ATP + L-glutamine + H2O + Xanthosine 5-phosphate → AMP + L-glutamate(1-) + GMP + 2 H+ + Diphosphate | cytosol | 6.3.5.2 | 585054.5.peg.640 | -
NTD9: 5-Nucleotidase (GMP) | GMP + H2O → Guanosine + phosphate | cytosol | 3.1.3.5 | g.2499.peg.2397 or g.2499.peg.3668 | -
GNNUC: Guanosine ribohydrolase | Guanosine + H2O → Guanine + D-ribose | cytosol | 3.2.2.1, 3.2.2.8 | g.2499.peg.1309 or g.2499.peg.1764 | -
GSNK: guanosine kinase | ATP + Guanosine → ADP + GMP + H+ | cytosol | 2.7.1.73 | g.2499.peg.3744 | -
r1384: Guanosine Aminohydrolase | Guanosine + H2O + H+ ⇌ Ammonium + xanthosine | cytosol | 3.5.4.15 | g.2499.peg.1836 | -
XTSNH: Xanthosine hydrolase | H2O + xanthosine → D-ribose + Xanthine | cytosol | 3.2.2.1 | g.2499.peg.1309 or g.2499.peg.1764 | -
NTD10: 5-Nucleotidase (XMP) | H2O + Xanthosine 5-phosphate → phosphate + xanthosine | cytosol | 3.1.3.5 | g.2499.peg.2397 or g.2499.peg.3668 | -
RNDR1: Ribonucleoside-Diphosphate Reductase (ADP) | ADP + Reduced thioredoxin → dADP + H2O + Oxidized thioredoxin | cytosol | 1.17.4.1 | g.2499.peg.4217 or (g.2499.peg.3474 and g.2499.peg.3062 and g.2499.peg.3366) or g.2499.peg.4192 | -
RNDR2: Ribonucleoside-Diphosphate Reductase (GDP) | GDP + Reduced thioredoxin → dGDP + H2O + Oxidized thioredoxin | cytosol | 1.17.4.1 | g.2499.peg.4217 or (g.2499.peg.3062 and g.2499.peg.3366 and g.2499.peg.3474) or g.2499.peg.4192 | -
RNDR4: Ribonucleoside-Diphosphate Reductase (UDP) | Reduced thioredoxin + UDP → dUDP + H2O + Oxidized thioredoxin | cytosol | 1.17.4.1 | g.2499.peg.4217 or (g.2499.peg.3062 and g.2499.peg.3366 and g.2499.peg.3474) or g.2499.peg.4192 | -
RNTR1: ribonucleoside-triphosphate reductase (ATP) | ATP + Reduced thioredoxin → dATP + H2O + Oxidized thioredoxin | cytosol | 1.17.4.2 | g.2499.peg.3345 | -
RNTR2: ribonucleoside-triphosphate reductase (GTP) | GTP + Reduced thioredoxin → dGTP + H2O + Oxidized thioredoxin | cytosol | 1.17.4.2 | g.2499.peg.3345 | -
SADT: Sulfate Adenylyltransferase | ATP + H+ + sulfate → 5-adenylyl sulfate(2-) + Diphosphate | cytosol | 2.7.7.4 | g.2499.peg.2452 or g.2499.peg.2598 | -
ADSK: Adenylyl-Sulfate Kinase | 5-adenylyl sulfate(2-) + ATP → ADP + H+ + Phosphoadenosine phosphosulfate | cytosol | 2.7.1.25 | 585054.5.peg.313 | -
TMDK1: Thymidine Kinase (ATP:Thymidine) | ATP + Thymidine → ADP + dTMP + H+ | cytosol | 2.7.1.145, 2.7.1.21 | g.2499.peg.802 | -
UMPK: UMP Kinase | ATP + UMP ⇌ ADP + UDP | cytosol | 2.7.4.14, 2.7.4.22, 2.7.4.4 | 585054.5.peg.200 | -
CYTDK3: ITPcytidine 5-phosphotransferase | Cytidine + ITP(3-) → CMP + H+ + IDP(3-) | cytosol | - | g.2499.peg.779 | -
NDPK9: Nucleoside-Diphosphate Kinase (ATP:IDP) | ATP + IDP(3-) ⇌ ADP + ITP(3-) | cytosol | 2.7.4.6 | g.2499.peg.3798 | -

Genes: g.2499.peg.3580, g.2499.peg.3016, 585054.5.peg.509, g.2499.peg.3286, g.2499.peg.2143, g.2499.peg.2885, g.2499.peg.187, g.2499.peg.2753, 585054.5.peg.313, 585054.5.peg.4066, g.2499.peg.1937, g.2499.peg.3046, g.2499.peg.3736, g.2499.peg.2729, g.2499.peg.2589, g.2499.peg.1942, g.2499.peg.779, g.2499.peg.29, g.2499.peg.1024, g.2499.peg.3787, g.2499.peg.258, g.2499.peg.802, g.2499.peg.3131, g.2499.peg.325, 585054.5.peg.640, g.2499.peg.1309, g.2499.peg.1764, g.2499.peg.3744, g.2499.peg.2672, g.2499.peg.1419, 585054.5.peg.639, g.2499.peg.3798, 585054.5.peg.626, g.2499.peg.2397, g.2499.peg.3668, g.2499.peg.2312, g.2499.peg.3581, g.2499.peg.4335, g.2499.peg.4217, g.2499.peg.3474, g.2499.peg.3062, g.2499.peg.3366, g.2499.peg.4192, g.2499.peg.3345, g.2499.peg.2452, g.2499.peg.2598, g.2499.peg.1516, 585054.5.peg.200, g.2499.peg.1836